One subsystem of AGORA2 Gemella sanguinis M325, a genome-scale metabolic model of Gemella sanguinis M325, version 2.01: 9 reactions and 14 genes.
Reactions are grouped by the subsystem they have in other AGORA2 strains.

1. ATP synthase (four protons for one ATP), EC 3.6.3.14
   ADP [cytoplasm] + 4 proton [extracellular] + hydrogenphosphate [cytoplasm] -> ATP [cytoplasm] + Water [cytoplasm] + 3 proton [cytoplasm]
   Genes: 562983.3.peg.108 and 562983.3.peg.109 and 562983.3.peg.110 and 562983.3.peg.111 and 562983.3.peg.112 and 562983.3.peg.113 and 562983.3.peg.114 and 562983.3.peg.115

2. cytochrome oxidase bd (ubiquinol-8: 2 protons), EC 1.10.3.14
   2 proton [cytoplasm] + 0.5 O2 [cytoplasm] + Ubiquinol-8 [cytoplasm] -> Water [cytoplasm] + 2 proton [extracellular] + Ubiquinone-8 [cytoplasm]
   Genes: 562983.3.1455_19.peg or 562983.3.1456_17.peg

3. Fe2 NAD oxidoreductase
   2 Fe2+ + proton + Nicotinamide adenine dinucleotide <-> 2 Fe3+ + Nicotinamide adenine dinucleotide - reduced  (cytoplasm)
   Genes: g.2335.peg.595

4. flavin reductase (NAD), EC 1.5.1.36, 1.5.1.41
   proton + Nicotinamide adenine dinucleotide - reduced + Riboflavin -> Nicotinamide adenine dinucleotide + Reduced riboflavin  (cytoplasm)
   Genes: g.2335.peg.1541

5. hydrogenase (ubiquinone-8: 2 protons), EC 1.12.99.6
   Hydrogen [cytoplasm] + 2 proton [cytoplasm] + Ubiquinone-8 [cytoplasm] -> 2 proton [extracellular] + Ubiquinol-8 [cytoplasm]
   Genes: g.2335.peg.194

6. NADH dehydrogenase (ubiquinone-8 ), EC 1.6.5.3
   proton + Nicotinamide adenine dinucleotide - reduced + Ubiquinone-8 -> Nicotinamide adenine dinucleotide + Ubiquinol-8  (cytoplasm)
   Genes: g.2335.peg.1237

7. NADH dehydrogenase (demethylmenaquinone-8 & 0 protons), EC 1.6.5.3
   2-Demethylmenaquinone 8 + proton + Nicotinamide adenine dinucleotide - reduced -> 2-Demethylmenaquinol 8 + Nicotinamide adenine dinucleotide  (cytoplasm)
   Genes: g.2335.peg.1237

8. cytochrome oxidase bd (menaquinol-8: 2 protons), EC 1.10.3.12
   2 proton [cytoplasm] + Menaquinol 8 [cytoplasm] + 0.5 O2 [cytoplasm] -> Water [cytoplasm] + 2 proton [extracellular] + Menaquinone 8 [cytoplasm]
   Genes: 562983.3.1455_19.peg or 562983.3.1456_17.peg

9. NADH dehydrogenase (menaquinone-8 & 0 protons), EC 1.6.5.3
   proton + Menaquinone 8 + Nicotinamide adenine dinucleotide - reduced -> Menaquinol 8 + Nicotinamide adenine dinucleotide  (cytoplasm)
   Genes: g.2335.peg.1237

Subsystem: Respiration